264.27 (emmamglass/PATHGENN): Glycerophospholipid metabolism
Organism: Francisella tularensis subsp. novicida
14 reactions and 15 genes.
The model file names no subsystems; reactions are grouped by the subsystem or pathway that their identifiers have in BiGG, VMH, KEGG or MetaCyc, so a group may be only a fragment of its pathway.
Identifiers like ftn:FTN_0090 are KEGG genes, often of other species, which seem to stand in for this genome's matching genes.

- Phosphatidylglycerol + H2O <-> Glycerol-3-phosphate + H+ + 1,2-Diacyl-sn-glycerol in the cytosol. Phosphatidylglycerol cholinephosphohydrolase (EC 3.1.4.3), encoded by ftn:FTN_0090.
- NAD + Glycerol-3-phosphate <-> Glycerone-phosphate + NADH + H+ in the cytosol. 1.1.1.8-RXN (EC 1.1.1.94), encoded by ftn:FTN_0397.
- NADP + Glycerol-3-phosphate <-> NADPH + H+ + Glycerone-phosphate in the cytosol. Glycerol-3-Phosphate Dehydrogenase (Nad(P)+)-(Nadp) (EC 1.1.1.94), encoded by ftn:FTN_0397.
- FAD + Glycerol-3-phosphate <-> Glycerone-phosphate + FADH2 in the cytosol. RXN-6841 (EC 1.1.5.3, 1.1.99.5), encoded by fty:CH70_329.
- Glycerol-3-phosphate + CDP-diacylglycerol <-> Phosphatidylglycerophosphate + CMP + H+ in the cytosol. CDPdiacylglycerol:sn-glycerol-3-phosphate 3-phosphatidyltransferase (EC 2.7.8.5), encoded by hth:HTH_1713 or ftn:FTN_0234.
- Phosphatidylethanolamine + H2O <-> Phosphoethanolamine + 1,2-Diacyl-sn-glycerol + H+ in the cytosol. Phosphatidylethanolamine Ethanolaminephosphohydrolase (EC 3.1.4.3), encoded by ftn:FTN_0090.
- 2 Phosphatidylglycerol <-> Glycerol + Cardiolipin in the cytosol. cardiolipin synthase (EC 2.7.8.-), encoded by ftd:AS84_1643 or xph:XppCFBP6546_13635 or ftn:FTN_0877.
- H+ + ps_BS <-> CO2 + Phosphatidylethanolamine in the cytosol. Phsophatidyl-L-serine carboxy-lyase (EC 4.1.1.65), encoded by ftn:FTN_0481.
- H2O + Phosphatidylethanolamine <-> 1,2-diacyl-sn-glycerol 3-phosphate + H+ + Aminoethanol in the cytosol. Phosphatidylethanolamine phosphatidohydrolase (EC 3.1.4.4), encoded by xtn:FD63_09840 or mmai:sS8_2624.
- Lecithin + H2O <-> Choline + H+ + 1,2-diacyl-sn-glycerol 3-phosphate in the cytosol. Phosphatidylcholine phosphatidohydrolase (EC 3.1.4.4), encoded by xtn:FD63_09840 or mmai:sS8_2624.
- Choline + CDP-diacylglycerol <-> CMP + H+ + Lecithin in the cytosol. CDP-diacylglycerol:choline O-phosphatidyltransferase (EC 2.7.8.24), encoded by ftu:FTT_1563.
- CTP + 1,2-diacyl-sn-glycerol 3-phosphate <-> PPi + CDP-diacylglycerol in the cytosol. CTP:phosphatidate cytidyltransferase (EC 2.7.7.41), encoded by ftu:FTT_0318.
- Glycerophosphoethanolamine + H2O -> H+ + Glycerol-3-phosphate + Aminoethanol in the cytosol. Glycerophosphodiester phosphodiesterase (Glycerophosphoethanolamine) (EC 3.1.4.2, 3.1.4.46), encoded by ftd:AS84_35 or ftn:FTN_1114.
- Glycerophosphocholine + H2O -> H+ + Glycerol-3-phosphate + Choline in the cytosol. Sn-Glycero-3-Phosphocholine Glycerophosphohydrolase (EC 3.1.4.2, 3.1.4.46), encoded by ftd:AS84_35 or ftn:FTN_1114.

Genes: ftn:FTN_0090, ftd:AS84_1643, xph:XppCFBP6546_13635, ftn:FTN_0877, xtn:FD63_09840, mmai:sS8_2624, ftn:FTN_0397, fty:CH70_329, ftn:FTN_0481, ftu:FTT_0318, hth:HTH_1713, ftn:FTN_0234, ftu:FTT_1563, ftd:AS84_35, ftn:FTN_1114